Transport in an organism or community that the file does not name
Subsystem of SRR9206461.asm1 (Gibbons-Lab/2021_microbiome_course_data), a genome-scale metabolic model of an organism or community that the file does not name. It holds 104 reactions and 55 genes.
The model file names no subsystems; reactions are grouped by the subsystem or pathway that their identifiers have in BiGG, VMH, KEGG or MetaCyc, so a group may be only a fragment of its pathway.

1. 3 methylbutanoic acid transport H symport (3MBAt6)
   3 methylbutanoic acid [cytosol] + H+ [cytosol] <=> 3 methylbutanoic acid [extracellular space] + H+ [extracellular space]

2. Trans-4-Hydroxy-L-proline transport (transport mechanism unknown - evidence from biolog data) (4HPRO_LT_Et)
   Trans 4 Hydroxy L proline [extracellular space] <=> Trans 4 Hydroxy L proline [cytosol]

3. N-Acetyl-D-glucosamine transport via PEP:Pyr PTS (ACGApts)
   N-Acetyl-D-glucosamine [extracellular space] + Phosphoenolpyruvate [cytosol] => N-Acetyl-D-glucosamine 6-phosphate [cytosol] + Pyruvate [cytosol]
   Genes: k141_40_62

4. Galactose transport via PTS (GALpts)
   D-Galactose [extracellular space] + Phosphoenolpyruvate [cytosol] <=> D-Galactose 6-phosphate [cytosol] + Pyruvate [cytosol]
   Genes: k141_40_62

5. L-alanine transport via ABC system (ALAabc)
   L-Alanine [extracellular space] + ATP [cytosol] + H2O [cytosol] => ADP [cytosol] + L-Alanine [cytosol] + H+ [cytosol] + Phosphate [cytosol]
   Genes: k141_12_19 or k141_37_492 or k141_38_8

6. ARBT6Pt
   Arbutin 6-phosphate [extracellular space] <=> Arbutin 6-phosphate [cytosol]

7. Arbutin transport via PEPPyr PTS (ARBTpts)
   Arbutin [extracellular space] + Phosphoenolpyruvate [cytosol] => Arbutin 6-phosphate [cytosol] + Pyruvate [cytosol]
   Genes: k141_40_62

8. L-arabinose transport via proton symport (ARBt2r)
   L-Arabinose [extracellular space] + H+ [extracellular space] => L-Arabinose [cytosol] + H+ [cytosol]
   Genes: k141_37_205

9. L-aspartate transport via ABC system (ASPabc), EC 3.6.3.21
   L-Aspartate [extracellular space] + ATP [cytosol] + H2O [cytosol] => ADP [cytosol] + L-Aspartate [cytosol] + H+ [cytosol] + Phosphate [cytosol]
   Genes: k141_37_492 or k141_37_545 or k141_38_8

10. Calcium efflux  via ABC system (CA2abc1), EC 3.6.3.8
   ATP [cytosol] + Calcium [cytosol] + H2O [cytosol] => ADP [cytosol] + Calcium [extracellular space] + H+ [cytosol] + Phosphate [cytosol]
   Genes: k141_59_214

11. Cadmium transport out via ABC system (CD2abc1), EC 3.6.3.3, 3.6.3.46
   ATP [cytosol] + Cadmium [cytosol] + H2O [cytosol] => ADP [cytosol] + Cadmium [extracellular space] + H+ [cytosol] + Phosphate [cytosol]
   Genes: k141_37_198 or k141_37_93

12. Cadminum transport out via antiport (CD2t4)
   Cadmium [cytosol] + H+ [extracellular space] + Potassium [extracellular space] => Cadmium [extracellular space] + H+ [cytosol] + Potassium [cytosol]
   Genes: k141_37_34

13. Choline transport via ABC system (CHLabc)
   ATP [cytosol] + Choline [extracellular space] + H2O [cytosol] => ADP [cytosol] + Choline [cytosol] + H+ [cytosol] + Phosphate [cytosol]
   Genes: k141_38_77 or k141_67_19

14. L-cysteine transport via ABC system (CYSabc), EC 3.6.3.21
   ATP [cytosol] + L-Cysteine [extracellular space] + H2O [cytosol] => ADP [cytosol] + L-Cysteine [cytosol] + H+ [cytosol] + Phosphate [cytosol]
   Genes: k141_35_202 or k141_37_492 or k141_38_8

15. Major Facilitator(MFS) TCDB:2.A.1.14.6 (Clt)
   Chloride [extracellular space] <=> Chloride [cytosol]
   Genes: k141_67_84

16. D-alanine transport via proton symport (DALAt2r)
   D-Alanine [extracellular space] + H+ [extracellular space] => D-Alanine [cytosol] + H+ [cytosol]
   Genes: k141_37_233

17. Dodecanoate transport via proton symport (DDCAt2pp)
   Dodecanoate (n-C12:0) [periplasm] + H+ [periplasm] => Dodecanoate (n-C12:0) [cytosol] + H+ [cytosol]

18. Dihydroxyacetone transport via facilitated diffusion (DHAt)
   Dihydroxyacetone [extracellular space] <=> Dihydroxyacetone [cytosol]
   Genes: k141_62_77

19. D-serine transport via proton symport (DSERt2)
   H+ [extracellular space] + D-Serine [extracellular space] => H+ [cytosol] + D-Serine [cytosol]
   Genes: k141_37_233

20. Iron (II) transport via ABC system (FE2abc)
   ATP [cytosol] + Fe2+ [extracellular space] + H2O [cytosol] => ADP [cytosol] + Fe2+ [cytosol] + H+ [cytosol] + Phosphate [cytosol]
   Genes: k141_37_354 or k141_40_44

21. Iron (III) transport via ABC system (FE3abc), EC 3.6.3.30
   ATP [cytosol] + Iron (Fe3+) [extracellular space] + H2O [cytosol] => ADP [cytosol] + Iron (Fe3+) [cytosol] + H+ [cytosol] + Phosphate [cytosol]
   Genes: k141_37_354 or k141_37_355 or k141_37_88 or k141_62_203 or (k141_12_19 and k141_38_8) or (k141_37_354 and k141_37_355) or (k141_37_355 and k141_62_203)

22. Iron  III  dicitrate transport via ABC system (FEDCabc)
   ATP [cytosol] + 2 Citrate [extracellular space] + Iron (Fe3+) [extracellular space] + H2O [cytosol] => ADP [cytosol] + 2 Citrate [cytosol] + Iron (Fe3+) [cytosol] + H+ [cytosol] + Phosphate [cytosol]
   Genes: k141_37_355 or k141_37_399 or (k141_37_355 and k141_37_88)

23. Formate transport in via proton symport (FORt2)
   Formate [extracellular space] + H+ [extracellular space] => Formate [cytosol] + H+ [cytosol]
   Genes: k141_35_169

24. D-fructose transport via PEP:Pyr PTS (FRUpts)
   D-Fructose [extracellular space] + Phosphoenolpyruvate [cytosol] => D-Fructose 1-phosphate [cytosol] + Pyruvate [cytosol]
   Genes: k141_40_62

25. D-fructose transport in via proton symport (periplasm) (FRUt3)
   D-Fructose [periplasm] + H+ [periplasm] => D-Fructose [cytosol] + H+ [cytosol]
   Genes: k141_37_205

26. Galactitol transport via PEP:Pyr PTS (GALTpts)
   Galactitol [extracellular space] + Phosphoenolpyruvate [cytosol] => Galactitol 1-phosphate [cytosol] + Pyruvate [cytosol]
   Genes: k141_40_62

27. D-Galacturonate transport (transport mechanism unknown - evidence from biolog data) (GALUR_Et)
   D-Galacturonate [extracellular space] <=> D-Galacturonate [cytosol]

28. D-galacturonate transport via proton symport, reversible (GALURt2r)
   D-Galacturonate [extracellular space] + H+ [extracellular space] => D-Galacturonate [cytosol] + H+ [cytosol]
   Genes: k141_62_17

29. D galactose transport in via proton symport (GALt2)
   D-Galactose [extracellular space] + H+ [extracellular space] => D-Galactose [cytosol] + H+ [cytosol]
   Genes: k141_37_205 or k141_46_19

30. D-glucosamine transport via PEP:Pyr PTS (GAMpts)
   D-Glucosamine [extracellular space] + Phosphoenolpyruvate [cytosol] => D-Glucosamine 6-phosphate [cytosol] + Pyruvate [cytosol]
   Genes: k141_40_62

31. D-glucuronate transport via proton symport, reversible (GLCURt2r)
   D-Glucuronate [extracellular space] + H+ [extracellular space] => D-Glucuronate [cytosol] + H+ [cytosol]
   Genes: k141_62_149 or k141_62_17

32. D-glucose transport via PEP:Pyr PTS (GLCpts)
   D-Glucose [extracellular space] + Phosphoenolpyruvate [cytosol] => D-Glucose 6-phosphate [cytosol] + Pyruvate [cytosol]
   Genes: k141_40_62

33. L-glutamine transport via ABC system (GLNabc), EC 3.6.3.21
   ATP [cytosol] + L-Glutamine [extracellular space] + H2O [cytosol] => ADP [cytosol] + L-Glutamine [cytosol] + H+ [cytosol] + Phosphate [cytosol]
   Genes: k141_35_202 or k141_37_492 or k141_37_545 or k141_38_194 or k141_38_8

34. Glucan transport via ATP transporter (GLUCAN2abc)
   ATP [cytosol] + Beta-1,3/1,4-glucan (Barley, n=6, Glc beta1->3,4 Glc) [extracellular space] + H2O [cytosol] => ADP [cytosol] + Beta-1,3/1,4-glucan (Barley, n=6, Glc beta1->3,4 Glc) [cytosol] + H+ [cytosol] + Phosphate [cytosol]

35. Glucan transport via ATP transporter (GLUCANabc)
   ATP [cytosol] + Beta-1,3/1,4-glucan (Barley, n=4, Glc beta1->3,4 Glc) [extracellular space] + H2O [cytosol] => ADP [cytosol] + Beta-1,3/1,4-glucan (Barley, n=4, Glc beta1->3,4 Glc) [cytosol] + H+ [cytosol] + Phosphate [cytosol]

36. L-glutamate transport via ABC system (GLUabc), EC 3.6.3.21
   ATP [cytosol] + L-Glutamate [extracellular space] + H2O [cytosol] => ADP [cytosol] + L-Glutamate [cytosol] + H+ [cytosol] + Phosphate [cytosol]
   Genes: k141_37_492 or k141_37_545 or k141_38_8

37. Glycerol 3 phosphate transport in via proton symport (GLY3Pt2)
   Glycerol 3-phosphate [extracellular space] + H+ [extracellular space] => Glycerol 3-phosphate [cytosol] + H+ [cytosol]
   Genes: k141_67_11

38. Glycine betaine transport via ABC system (GLYBabc)
   ATP [cytosol] + Glycine betaine [extracellular space] + H2O [cytosol] => ADP [cytosol] + Glycine betaine [cytosol] + H+ [cytosol] + Phosphate [cytosol]
   Genes: k141_12_19 or k141_37_88 or k141_38_77 or k141_67_19

39. Glycerol-3-phosphate : phosphate antiporter (GLYC3Pt6)
   Glycerol 3-phosphate [extracellular space] + Phosphate [cytosol] => Glycerol 3-phosphate [cytosol] + Phosphate [extracellular space]
   Genes: k141_67_11

40. Glutathione transport (GTHRDt2_1)
   ATP [cytosol] + Reduced glutathione [extracellular space] + H2O [cytosol] => ADP [cytosol] + Reduced glutathione [cytosol] + H+ [cytosol] + Phosphate [cytosol]
   Genes: k141_35_202 or k141_37_545

41. H2s transport (diffusion) (H2St1)
   Hydrogen sulfide [cytosol] <=> Hydrogen sulfide [extracellular space]
   Genes: none (spontaneous)

42. Hexadecanoate transport via proton symport (HDCAt2pp)
   H+ [periplasm] + Hexadecanoate (n-C16:0) [periplasm] => H+ [cytosol] + Hexadecanoate (n-C16:0) [cytosol]

43. L-histidine transport via ABC system (HISabc), EC 3.6.3.21
   ATP [cytosol] + H2O [cytosol] + L-Histidine [extracellular space] => ADP [cytosol] + H+ [cytosol] + L-Histidine [cytosol] + Phosphate [cytosol]
   Genes: k141_37_492 or k141_38_8 or k141_67_15

44. L-isoleucine transport via ABC system (ILEabc)
   ATP [cytosol] + H2O [cytosol] + L-Isoleucine [extracellular space] => ADP [cytosol] + H+ [cytosol] + L-Isoleucine [cytosol] + Phosphate [cytosol]
   Genes: k141_12_19 or k141_37_492 or k141_38_8

45. Inositol transport in via ABC transport (INSTabc)
   ATP [cytosol] + H2O [cytosol] + Myo-Inositol [extracellular space] => ADP [cytosol] + H+ [cytosol] + Myo-Inositol [cytosol] + Phosphate [cytosol]
   Genes: k141_38_8

46. Inositol transport in via proton symport (INSTt2)
   H+ [extracellular space] + Myo-Inositol [extracellular space] => H+ [cytosol] + Myo-Inositol [cytosol]
   Genes: k141_37_205

47. Potassium ABC transporter (Kabc), EC 3.6.3.10, 3.6.3.12
   ATP [cytosol] + H2O [cytosol] + Potassium [extracellular space] => ADP [cytosol] + H+ [cytosol] + Potassium [cytosol] + Phosphate [cytosol]
   Genes: k141_37_197 or k141_37_198 or (k141_37_197 and k141_37_198) or (k141_37_197 and k141_37_198 and k141_37_199)

48. L-leucine transport via ABC system (LEUabc)
   ATP [cytosol] + H2O [cytosol] + L-Leucine [extracellular space] => ADP [cytosol] + H+ [cytosol] + L-Leucine [cytosol] + Phosphate [cytosol]
   Genes: k141_12_19 or k141_37_492 or k141_38_8

49. Laminoribiose transport via ABC-transporter (LMN2abc)
   ATP [cytosol] + H2O [cytosol] + Laminaribiose [extracellular space] => ADP [cytosol] + H+ [cytosol] + Laminaribiose [cytosol] + Phosphate [cytosol]

50. Maltose transport via PEP:Pyr PTS (MALTpts)
   Maltose [extracellular space] + Phosphoenolpyruvate [cytosol] => Maltose 6'-phosphate [cytosol] + Pyruvate [cytosol]
   Genes: k141_40_62

51. Malate HNa lactate antiporter (MALt10)
   2 H+ [extracellular space] + L-Lactate [cytosol] + L-Malate [extracellular space] + Sodium [cytosol] => 2 H+ [cytosol] + L-Lactate [extracellular space] + L-Malate [cytosol] + Sodium [extracellular space]
   Genes: k141_59_143

52. Mannotriose transport via ABC transporter (MANTRabc)
   ATP [cytosol] + H2O [cytosol] + Mannotriose (beta-1,4) [extracellular space] => ADP [cytosol] + H+ [cytosol] + Mannotriose (beta-1,4) [cytosol] + Phosphate [cytosol]

53. D-mannose transport via PEP:Pyr PTS (MANpts)
   D-Mannose [extracellular space] + Phosphoenolpyruvate [cytosol] => D-Mannose 6-phosphate [cytosol] + Pyruvate [cytosol]
   Genes: k141_40_62

54. Melibiose transport (transport mechanism unknown - evidence from biolog data) (MELIB_Et)
   Melibiose [extracellular space] <=> Melibiose [cytosol]

55. D-methionine transport via ABC system (METDabc)
   ATP [cytosol] + H2O [cytosol] + D-Methionine [extracellular space] => ADP [cytosol] + H+ [cytosol] + D-Methionine [cytosol] + Phosphate [cytosol]
   Genes: k141_35_202 or k141_37_545 or k141_38_194

56. L methionine S oxide transport via ABC system (METSabc)
   ATP [cytosol] + H2O [cytosol] + L Methionine S oxide [extracellular space] => ADP [cytosol] + H+ [cytosol] + L Methionine S oxide [cytosol] + Phosphate [cytosol]
   Genes: k141_35_202 or k141_38_194

57. L-methionine transport via ABC system (METabc)
   ATP [cytosol] + H2O [cytosol] + L-Methionine [extracellular space] => ADP [cytosol] + H+ [cytosol] + L-Methionine [cytosol] + Phosphate [cytosol]
   Genes: k141_35_202 or k141_37_492 or k141_37_545 or k141_38_194 or k141_38_8

58. Magnesium transport in/out via permease (no H+) (MGt5)
   Magnesium [cytosol] <=> Magnesium [extracellular space]
   Genes: k141_12_86 or k141_38_34 or k141_38_446

59. Mannitol transport via PEP:Pyr PTS (MNLpts)
   D-Mannitol [extracellular space] + Phosphoenolpyruvate [cytosol] => D-Mannitol 1-phosphate [cytosol] + Pyruvate [cytosol]
   Genes: k141_40_60 or (k141_40_60 and k141_40_62)

60. Methanesulfonate transport via ABC system (MSO3abc)
   ATP [cytosol] + H2O [cytosol] + Methanesulfonate [extracellular space] => ADP [cytosol] + H+ [cytosol] + Methanesulfonate [cytosol] + Phosphate [cytosol]
   Genes: k141_62_46

61. NADH: quinone oxidoreductas, NQR-type (NADHNQR)
   4 H+ [cytosol] + Sodium [cytosol] + NADH [cytosol] + Ubiquinone-8 [cytosol] => 3 H+ [periplasm] + Sodium [periplasm] + NAD+ [cytosol] + Ubiquinol-8 [cytosol]
   Genes: k141_35_47 and k141_35_48 and k141_35_49 and k141_35_51

62. Sodium proton antiporter (H:NA is 2) (NAt3_2)
   2 H+ [extracellular space] + Sodium [cytosol] => 2 H+ [cytosol] + Sodium [extracellular space]
   Genes: k141_37_463 or k141_56_19 or (k141_56_19 and k141_59_143)

63. Nitrate transport in via proton symport (NO3t2)
   H+ [extracellular space] + Nitrate [extracellular space] => H+ [cytosol] + Nitrate [cytosol]

64. Octadecanoate transport via proton symport (OCDCAt2pp)
   H+ [periplasm] + Octadecanoate (n-C18:0) [periplasm] => H+ [cytosol] + Octadecanoate (n-C18:0) [cytosol]

65. OXAt_1
   Oxalate [extracellular space] <=> Oxalate [cytosol]

66. Inorganic diphosphatase (sodium translocation) (PPANA)
   H2O [cytosol] + Sodium [cytosol] + Diphosphate [cytosol] => H+ [cytosol] + Sodium [extracellular space] + 2 Phosphate [cytosol]
   Genes: k141_35_46

67. Propanoyl phosphate transport (transport mechanism unknown - evidence from biolog data) (PPAP_Et)
   Propanoyl phosphate [extracellular space] <=> Propanoyl phosphate [cytosol]

68. L-proline transport via ABC system (PROabc)
   ATP [cytosol] + H2O [cytosol] + L-Proline [extracellular space] => ADP [cytosol] + H+ [cytosol] + Phosphate [cytosol] + L-Proline [cytosol]
   Genes: k141_12_19 or k141_37_492 or k141_37_88 or k141_38_8 or k141_67_19

69. Putrescine transport via ABC system (PTRCabc), EC 3.6.3.31
   ATP [cytosol] + H2O [cytosol] + Putrescine [extracellular space] => ADP [cytosol] + H+ [cytosol] + Phosphate [cytosol] + Putrescine [cytosol]
   Genes: k141_35_202 or k141_35_79 or k141_40_34 or k141_67_19

70. Raffinose transport in via proton symport (RAFFINt2)
   H+ [extracellular space] + Raffinose [extracellular space] => H+ [cytosol] + Raffinose [cytosol]

71. L-serine transport via ABC system (periplasm) (SERabcpp)
   ATP [cytosol] + H2O [cytosol] + L-Serine [periplasm] => ADP [cytosol] + H+ [cytosol] + Phosphate [cytosol] + L-Serine [cytosol]
   Genes: k141_12_19

72. Siderophore Mediated Iron Acquisition: Staphyloferrin B transport via ABC (SMIA2abc)
   ATP [cytosol] + H2O [cytosol] + Iron bound extracellular staphyloferrin A [extracellular space] => ADP [cytosol] + Fe2+ [cytosol] + H+ [cytosol] + Phosphate [cytosol] + Staphyloferrin A [cytosol]
   Genes: k141_37_354

73. Siderophore Mediated Iron Acquisition: Staphyloferrin A export (SMIA1Eabc)
   ATP [cytosol] + H2O [cytosol] + Staphyloferrin A [cytosol] => ADP [cytosol] + H+ [cytosol] + Phosphate [cytosol] + Staphyloferrin A [extracellular space]
   Genes: k141_37_354

74. Sulfate transport in via proton symport (SO4t2)
   H+ [extracellular space] + Sulfate [extracellular space] => H+ [cytosol] + Sulfate [cytosol]
   Genes: k141_56_6

75. Spermidine transport via ABC system (SPMDabc), EC 3.6.3.31
   ATP [cytosol] + H2O [cytosol] + Spermidine [extracellular space] => ADP [cytosol] + H+ [cytosol] + Phosphate [cytosol] + Spermidine [cytosol]
   Genes: k141_35_202 or k141_35_79

76. Sucrose transport via PEP:Pyr PTS (SUCpts)
   Phosphoenolpyruvate [cytosol] + Sucrose [extracellular space] => Pyruvate [cytosol] + Sucrose 6-phosphate [cytosol]
   Genes: k141_40_62

77. Sulfate transport via ABC system (SULabc), EC 3.6.3.25
   ATP [cytosol] + H2O [cytosol] + Sulfate [extracellular space] => ADP [cytosol] + H+ [cytosol] + Phosphate [cytosol] + Sulfate [cytosol]
   Genes: k141_35_202 or k141_37_492 or k141_56_6 or (k141_37_492 and k141_56_6)

78. D-tartrate transport (transport mechanism unknown - evidence from biolog data) (TARTR_D_Et)
   D-tartrate [extracellular space] <=> D-tartrate [cytosol]

79. Thiamine transport via ABC system (THMabc)
   ATP [cytosol] + H2O [cytosol] + Thiamin [extracellular space] => ADP [cytosol] + H+ [cytosol] + Phosphate [cytosol] + Thiamin [cytosol]
   Genes: k141_62_180

80. Trehalose transport via PEP:Pyr PTS (TREpts), EC 2.7.1.69
   Phosphoenolpyruvate [cytosol] + Trehalose [extracellular space] => Pyruvate [cytosol] + Alpha,alpha'-Trehalose 6-phosphate [cytosol]
   Genes: k141_40_62

81. Thiosulfate transport via ABC system (TSULabc), EC 3.6.3.25
   ATP [cytosol] + H2O [cytosol] + Thiosulfate [extracellular space] => ADP [cytosol] + H+ [cytosol] + Phosphate [cytosol] + Thiosulfate [cytosol]
   Genes: k141_37_492 and k141_56_6

82. Trithionate transport (TTONtex)
   Trithionate [extracellular space] => Trithionate [periplasm]

83. L-valine transport via ABC system (VALabc)
   ATP [cytosol] + H2O [cytosol] + L-Valine [extracellular space] => ADP [cytosol] + H+ [cytosol] + Phosphate [cytosol] + L-Valine [cytosol]
   Genes: k141_12_19 or k141_37_492 or k141_38_8

84. Xylotriose ABC transport (XYL3abc)
   ATP [cytosol] + H2O [cytosol] + Xylotriose [extracellular space] => ADP [cytosol] + H+ [cytosol] + Phosphate [cytosol] + Xylotriose [cytosol]

85. Oligo-xylan ABC transport (XYLANabc)
   ATP [cytosol] + H2O [cytosol] + Xylan (4 backbone units, 1 glcur side chain) [extracellular space] => ADP [cytosol] + H+ [cytosol] + Phosphate [cytosol] + Xylan (4 backbone units, 1 glcur side chain) [cytosol]

86. Xylobiose ABC transport (XYLBabc)
   ATP [cytosol] + H2O [cytosol] + Xylobiose [extracellular space] => ADP [cytosol] + H+ [cytosol] + Phosphate [cytosol] + Xylobiose [cytosol]

87. D-xylose transport via ABC system (XYLabc)
   ATP [cytosol] + H2O [cytosol] + D-Xylose [extracellular space] => ADP [cytosol] + H+ [cytosol] + Phosphate [cytosol] + D-Xylose [cytosol]
   Genes: k141_38_194

88. D-xylose transport in via proton symport (XYLt2)
   H+ [extracellular space] + D-Xylose [extracellular space] => H+ [cytosol] + D-Xylose [cytosol]
   Genes: k141_37_205 or k141_46_19

89. Facilitated diffusion (r0963)
   Folate [extracellular space] => Folate [cytosol]

90. Acetoin transport via ABC system (ACTNabc)
   R Acetoin [extracellular space] + ATP [cytosol] + H2O [cytosol] => R Acetoin [cytosol] + ADP [cytosol] + H+ [cytosol] + Phosphate [cytosol]
   Genes: k141_38_8 or (k141_37_543 and k141_37_88 and k141_38_8)

91. Acetoin efflux  via ABC system (ACTNabc1)
   R Acetoin [cytosol] + ATP [cytosol] + H2O [cytosol] => R Acetoin [extracellular space] + ADP [cytosol] + H+ [cytosol] + Phosphate [cytosol]
   Genes: k141_37_543 and k141_37_88 and k141_38_8

92. Cobalt (Co+2) transport via diffusion (extracellular to cytoplasm) (COBALTt5)
   Co2+ [cytosol] <=> Co2+ [extracellular space]
   Genes: k141_38_34 or k141_38_446

93. Cobalt transport via ABC system (COabc)
   ATP [cytosol] + Co2+ [extracellular space] + H2O [cytosol] => ADP [cytosol] + Co2+ [cytosol] + H+ [cytosol] + Phosphate [cytosol]
   Genes: k141_62_46

94. Copper transport via ABC system (Cuabc), EC 3.6.3.4
   ATP [cytosol] + Copper [extracellular space] + H2O [cytosol] => ADP [cytosol] + Copper [cytosol] + H+ [cytosol] + Phosphate [cytosol]
   Genes: k141_37_198

95. Copper export via ATPase (Cut1), EC 3.6.3.4
   ATP [cytosol] + Copper [cytosol] + H2O [cytosol] => ADP [cytosol] + Copper [extracellular space] + H+ [cytosol] + Phosphate [cytosol]
   Genes: k141_37_198 or k141_37_93 or (k141_37_198 and k141_37_93)

96. Manganese transport via ABC system (MNabc), EC 3.6.3.35
   ATP [cytosol] + H2O [cytosol] + Manganese [extracellular space] => ADP [cytosol] + H+ [cytosol] + Manganese [cytosol] + Phosphate [cytosol]
   Genes: k141_62_203 or k141_62_237 or (k141_35_79 and k141_62_143) or (k141_35_78 and k141_35_79 and k141_62_143)

97. Mn2t
   2 H+ [extracellular space] + Manganese [cytosol] => 2 H+ [cytosol] + Manganese [extracellular space]
   Genes: k141_68_17

98. Manganese transport in via proton symport (MNt2)
   H+ [extracellular space] + Manganese [extracellular space] => H+ [cytosol] + Manganese [cytosol]
   Genes: k141_68_17

99. Molybdate transport via ABC system (MOBDabc), EC 3.6.3.29
   ATP [cytosol] + H2O [cytosol] + Molybdate [extracellular space] => ADP [cytosol] + H+ [cytosol] + Molybdate [cytosol] + Phosphate [cytosol]
   Genes: k141_37_272 or k141_37_492 or k141_68_10

100. T06232b (MOBDabc_rev), EC 3.6.3.29
   ATP [cytosol] + H2O [cytosol] + Molybdate [cytosol] => ADP [cytosol] + H+ [cytosol] + Molybdate [extracellular space] + Phosphate [cytosol]
   Genes: k141_68_10

101. Nickel transport via ABC system (NIabc), EC 3.6.3.24
   ATP [cytosol] + H2O [cytosol] + Nickel [extracellular space] => ADP [cytosol] + H+ [cytosol] + Nickel [cytosol] + Phosphate [cytosol]
   Genes: k141_37_545

102. Nickel transport in/out via permease(noH+) (NIt5)
   Nickel [cytosol] <=> Nickel [extracellular space]
   Genes: k141_38_34

103. Zinc transport out via antiport (ZN2t4)
   H+ [extracellular space] + Potassium [extracellular space] + Zinc [cytosol] => H+ [cytosol] + Potassium [cytosol] + Zinc [extracellular space]
   Genes: k141_37_34

104. Zinc transport via ABC system (ZNabc), EC 3.6.3.5
   ATP [cytosol] + H2O [cytosol] + Zinc [extracellular space] => ADP [cytosol] + H+ [cytosol] + Phosphate [cytosol] + Zinc [cytosol]
   Genes: k141_62_143 or k141_62_203 or (k141_62_143 and k141_62_203) or (k141_35_78 and k141_35_79 and k141_62_143)